Pantoea_sp_3_5_1 (RamanLab/Metabolic-Modelling-of-the-ISS-Microbiome): genome-scale metabolic model of Pantoea sp. 3.5.1
File Pantoea sp. 3.5.1.xml in the GitHub repository RamanLab/Metabolic-Modelling-of-the-ISS-Microbiome.

The model has 844 reactions, 865 metabolites and 373 genes. Metabolites by compartment: cytosol 774, extracellular space 91.
The model file names no subsystems; reactions are grouped by the subsystem or pathway that their identifiers have in BiGG, VMH, KEGG or MetaCyc, so a group may be only a fragment of its pathway.

Subsystems (reactions, genes):
- Reactions with no subsystem: 148, 49
- Exchange and demand reactions: 93, 0
- Purine metabolism: 36, 24
- Pyrimidine metabolism: 35, 18
- Transport: 34, 32
- Glycerophospholipid metabolism: 25, 4
- Transport, Inner Membrane: 22, 21
- Fatty acid biosynthesis: 21, 6
- Fatty acid elongation: 18, 2
- Lipopolysaccharide biosynthesis: 18, 5
- Arginine and proline metabolism: 16, 15
- Porphyrin and chlorophyll metabolism: 16, 5
- Histidine metabolism: 15, 14
- Glycine, serine and threonine metabolism: 14, 12
- Transport, extracellular: 14, 7
- Ubiquinone and other terpenoid-quinone biosynthesis: 12, 6
- Oxidative Phosphorylation: 11, 18
- Glycolysis / Gluconeogenesis: 11, 14
- Phenylalanine, tyrosine and tryptophan biosynthesis: 11, 11
- Pentose phosphate pathway: 11, 13
- Vitamin B6 metabolism: 10, 6
- Nicotinate and nicotinamide metabolism: 10, 9
- Lipopolysaccharide Biosynthesis / Recycling: 10, 0
- Folate biosynthesis: 9, 6
- Pyruvate metabolism: 9, 11
- Citrate cycle (TCA cycle): 8, 7
- Alanine, aspartate and glutamate metabolism: 8, 10
- Pentose and glucuronate interconversions: 8, 8
- Riboflavin metabolism: 8, 4
- Cysteine and methionine metabolism: 8, 8
- Inorganic Ion Transport and Metabolism: 8, 10
- Transport, Outer Membrane Porin: 6, 4
- Amino sugar and nucleotide sugar metabolism: 6, 3
- Thiamine metabolism: 6, 5
- Streptomycin biosynthesis: 6, 4
- Valine, leucine and isoleucine degradation: 5, 2
- Terpenoid backbone biosynthesis: 5, 3
- Galactose metabolism: 5, 5
- Glyoxylate and dicarboxylate metabolism: 5, 6
- Phenylalanine metabolism: 4, 4
- Alternate Carbon Metabolism: 4, 4
- Fatty Acid Degradation: 4, 2
- Fructose and mannose metabolism: 4, 4
- One carbon pool by folate: 4, 1
- Propanoate metabolism: 4, 4
- Lysine biosynthesis: 4, 1
- Glutathione metabolism: 4, 5
- Cofactor and Prosthetic Group Biosynthesis: 3, 2
- Glycerolipid metabolism: 3, 7
- Transport, Mitochondrial: 3, 2
- Starch and sucrose metabolism: 3, 3
- Pantothenate and CoA biosynthesis: 3, 3
- Biotin metabolism: 3, 3
- D-Glutamine and D-glutamate metabolism: 3, 1
- Peptidoglycan biosynthesis: 3, 0
- Amino Acid Metabolism: 2, 3
- Cysteine Metabolism: 2, 1
- Nitrogen metabolism: 2, 1
- Taurine and hypotaurine metabolism: 2, 2
- Inositol phosphate metabolism: 2, 3
- Aminobenzoate degradation: 2, 2
- beta-Alanine metabolism: 2, 3
- superpathway of chorismate metabolism: 2, 1
- Citric Acid Cycle: 2, 4
- Lipid A-core biosynthesis (E. coli K-12): 2, 1
- Fatty acid activation: 2, 1
- adenosylcobalamin biosynthesis II (aerobic): 2, 1
- D-Alanine metabolism: 2, 1
- aerobic respiration I (cytochrome c): 2, 5
- long-chain fatty acid activation: 2, 1
- glycine betaine biosynthesis IV (from glycine): 2, 0
- Biosynthesis of siderophore group nonribosomal peptides: 1, 3
- Valine, leucine and isoleucine biosynthesis: 1, 1
- spermine and spermidine degradation I: 1, 1
- Cyanoamino acid metabolism: 1, 1
- ARG transport: 1, 1
- Secondary transporters: 1, 1
- superoxide radicals degradation: 1, 1
- Lysine degradation: 1, 0
- glucose and glucose-1-phosphate degradation: 1, 1
- Oxidoreduction of electron transfer metabolites: 1, 13
- Putative Transporters: 1, 1
- PEP-dependent transporter: 1, 1
- heterolactic fermentation: 1, 1
- Butanoate metabolism: 1, 1
- superpathway of methylglyoxal degradation: 1, 3
- Transport, Vacuolar: 1, 1
- L-methionine salvage from L-homocysteine: 1, 1
- Carbon fixation in photosynthetic organisms: 1, 3
- Amino acids and related molecules: 1, 1
- Carbon fixation pathways in prokaryotes: 1, 4
- superpathway of cytosolic glycolysis (plants), pyruvate dehydrogenase and TCA cycle: 1, 2
- Styrene degradation: 1, 1
- trehalose biosynthesis I: 1, 1
- Nucleotide Metabolism: 1, 1
- Other Amino Acid Metabolism: 1, 1
- Tryptophan metabolism: 1, 1
- pyruvate fermentation to ethanol II: 1, 1
- pentose phosphate pathway (oxidative branch) I: 1, 1
- Coenzymes and prosthetic groups: 1, 0
- L-leucine degradation I: 1, 0
- TCA cycle VII (acetate-producers): 1, 0
- Steroid biosynthesis: 1, 0
- superpathway of ergosterol biosynthesis I: 1, 0
- superpathway of (Kdo)2-lipid A biosynthesis: 1, 0
- Sterol Metabolism: 1, 0

Biomass reaction GramNegativeBiomass auto biomass: 40.1102 ATP + 0.427934 L-Alanine + 0.00309647 GSH + 0.00309647 S-Adenosyl-L-methionine + 0.00309647 Siroheme + 0.00309647 Cu2+ + 0.00309647 Putrescine + 0.00309647 CoA + 0.50987 Glycine + 0.241799 L-Isoleucine + 0.00309647 Mn2+ + 0.00309647 TPP + 0.0250106 core oligosaccharide lipid A + 0.010648 Dianteisoheptadecanoylphosphatidylglycerol + 0.00309647 2-Demethylmenaquinone 8 + 0.0320248 dGTP + 0.200831 L-Asparagine + 35.5403 H2O + 0.00309647 Ca2+ + 0.00309647 Mg + 0.211073 L-Threonine + 0.127801 L-Methionine + 0.246697 L-Arginine + 0.00309647 Co2+ + 0.00309647 Pyridoxal phosphate + 0.219088 L-Glutamate + 0.219088 L-Glutamine + 0.0250106 Peptidoglycan polymer (n subunits) + 0.00309647 Riboflavin + 0.352233 L-Valine + 0.010648 Diisoheptadecanoylphosphatidylethanolamine + 0.00309647 Sulfate + Protein biosynthesis + 0.0472019 L-Tryptophan + 0.00309647 Cl- + 0.010648 Diisoheptadecanoylphosphatidylglycerol + 0.00309647 ACP + 0.010648 Dianteisoheptadecanoylphosphatidylethanolamine + 0.0250106 Bactoprenyl diphosphate + 0.00309647 Tetrahydrofolate + 0.154519 L-Phenylalanine + 0.00309647 Calomide + 0.00309647 fe3 + 0.120677 L-Tyrosine + 0.00309647 K+ + 0.00309647 Menaquinone 8 + 0.179456 L-Serine + 0.0761465 L-Cysteine + 0.135407 GTP + 0.00309647 NADP + 0.00309647 Fe2+ + 0.00309647 10-Formyltetrahydrofolate + 0.00309647 Spermidine + 0.0320248 dCTP + 0.00309647 Zn2+ + 0.010648 Isoheptadecanoylcardiolipin (B. subtilis) + 0.0841036 CTP + 0.010648 phosphatidylethanolamine dioctadecanoyl + 0.0792636 L-Histidine + 0.00309647 NAD + 0.010648 Stearoylcardiolipin (B. subtilis) + 0.184355 L-Proline + 0.0908319 UTP + 0.010648 Anteisoheptadecanoylcardiolipin (B. subtilis) + 0.200831 L-Aspartate + 0.00309647 Heme + RNA transcription + 0.375389 L-Leucine + 0.00309647 Ubiquinone-8 + 0.010648 Phosphatidylglycerol dioctadecanoyl + 0.00309647 FAD + 0.285438 L-Lysine + DNA replication + 0.00309647 5-Methyltetrahydrofolate => 0.00309647 Dimethylbenzimidazole + 0.00309647 apo-ACP + 40 ADP + 0.0250106 Peptidoglycan polymer (n-1 subunits) + 0.00309647 Cobinamide + 39.9969 Phosphate + Biomass + 40 H+ + 0.484568 PPi